C_acetobutylicum (DriesClose/Validation-PaRMMoSaHN): glyphosate degradation II
Organism: an organism or community that the file does not name
5 reactions.

1. glycine:oxygen oxidoreductase (deaminating) (rxn00269_c0), EC 1.4.3.3, 1.4.3.19
   H2O + O2 + Glycine → H2O2 + Glyoxalate + NH3  (cytosol)

2. D-alanine:oxygen oxidoreductase (deaminating) (rxn04092_c0), EC 1.4.3.3, 1.4.3.19
   H2O + O2 + D-Alanine → Pyruvate + H2O2 + NH3  (cytosol)

3. sarcosine:oxygen oxidoreductase (deaminating) (rxn04093_c0), EC 1.4.3.3, 1.4.3.19
   H2O + O2 + Sarcosine → H2O2 + Glyoxalate + Methanamine  (cytosol)

4. N-ethylglycine:oxygen oxidoreductase (deaminating) (rxn04094_c0), EC 1.4.3.3, 1.4.3.19
   H2O + O2 + N-Ethylglycine → H2O2 + Glyoxalate + Ethylamine  (cytosol)

5. glycine oxidase (rxn23045_c0), EC 1.4.3.3, 1.4.3.19
   O2 + Glycine → H+ + H2O2 + Iminoglycine  (cytosol)